Pathway: One carbon pool by folate - Mycobacterium tuberculosis CCDC5180
KEGG pathway mtl00670
Organism: Mycobacterium tuberculosis CCDC5180 (Prokaryotes > Bacteria > Actinomycetota > Mycobacterium)
Projected from a reference pathway through KEGG orthologs, so not all of it need apply to this organism.
Class: Metabolism > Metabolism of cofactors and vitamins

C1-unit interconversion, prokaryotes (module M00140, partly present)
1) Tetrahydrofolate <=> 5,10-Methylenetetrahydrofolate. 5,10-Methylenetetrahydrofolate + Glycine + H2O <=> Tetrahydrofolate + L-Serine (R00945, EC 2.1.2.1). Catalysed by glycine hydroxymethyltransferase: CCDC5180_0064, CCDC5180_1001.
2) 5,10-Methylenetetrahydrofolate <=> 5,10-Methenyltetrahydrofolate. 5,10-Methylenetetrahydrofolate + NADP+ <=> 5,10-Methenyltetrahydrofolate + NADPH (R01220, EC 1.5.1.5). Catalysed by methylenetetrahydrofolate dehydrogenase (NADP+) / methenyltetrahydrofolate cyclohydrolase: CCDC5180_3061.
3) 5,10-Methenyltetrahydrofolate <=> 10-Formyltetrahydrofolate. 5,10-Methenyltetrahydrofolate + H2O <=> 10-Formyltetrahydrofolate + H+ (R01655, EC 3.5.4.9). Catalysed by methylenetetrahydrofolate dehydrogenase (NADP+) / methenyltetrahydrofolate cyclohydrolase: CCDC5180_3061.
4) 10-Formyltetrahydrofolate <=> Tetrahydrofolate. Reaction R00943. No gene is listed for this step.

Further reactions
* 5-Methyltetrahydrofolate <=> Tetrahydrofolate. 5-Methyltetrahydrofolate + L-Homocysteine <=> Tetrahydrofolate + L-Methionine (R00946, EC 2.1.1.13). Catalysed by 5-methyltetrahydrofolate--homocysteine methyltransferase: CCDC5180_1938.
* Tetrahydrofolate <=> 5,10-Methylenetetrahydrofolate. [Protein]-S8-aminomethyldihydrolipoyllysine + Tetrahydrofolate <=> Dihydrolipoylprotein + 5,10-Methylenetetrahydrofolate + Ammonia (R04125, EC 2.1.2.10). Catalysed by glycine cleavage system T protein (aminomethyltransferase): CCDC5180_2019.
* 5,10-Methylenetetrahydrofolate <=> Dihydrofolate. dUMP + 5,10-Methylenetetrahydrofolate <=> Dihydrofolate + dTMP (R02101, EC 2.1.1.45). Catalysed by thymidylate synthase: CCDC5180_2505.
* Dihydrofolate <=> Tetrahydrofolate. Tetrahydrofolate + NAD+ <=> Dihydrofolate + NADH + H+ (R00936, EC 1.5.1.3). Catalysed by dihydrofolate reductase: CCDC5180_2504.
* Dihydrofolate <=> Tetrahydrofolate. Tetrahydrofolate + NADP+ <=> Dihydrofolate + NADPH + H+ (R00939, EC 1.5.1.3). Catalysed by dihydrofolate reductase: CCDC5180_2504.
* 5,10-Methylenetetrahydrofolate <=> Tetrahydrofolate. 5,10-Methylenetetrahydrofolate + dUMP + NADPH + H+ <=> Tetrahydrofolate + dTMP + NADP+ (R06613, EC 2.1.1.148). Catalysed by thymidylate synthase (FAD): CCDC5180_2498.
* 5,10-Methenyltetrahydrofolate => Folinic acid. Folinic acid <=> 5,10-Methenyltetrahydrofolate + H2O (R02300, EC 2.1.2.10). Catalysed by glycine cleavage system T protein (aminomethyltransferase): CCDC5180_2019.
* Folinic acid => 5,10-Methenyltetrahydrofolate. ATP + Folinic acid + H+ <=> ADP + Orthophosphate + 5,10-Methenyltetrahydrofolate (R02301, EC 6.3.3.2). Catalysed by 5-formyltetrahydrofolate cyclo-ligase: CCDC5180_0908.
* 5,10-Methenyltetrahydrofolate => Tetrahydrofolate. 5'-Phosphoribosylglycinamide + 5,10-Methenyltetrahydrofolate + H2O <=> 5'-Phosphoribosyl-N-formylglycinamide + Tetrahydrofolate (R04326, EC 2.1.2.2). Catalysed by phosphoribosylglycinamide formyltransferase 1: CCDC5180_0873.
* 10-Formyltetrahydrofolate => Tetrahydrofolate. 10-Formyltetrahydrofolate + H2O <=> Formate + Tetrahydrofolate (R00944, EC 3.5.1.10). Catalysed by formyltetrahydrofolate deformylase: CCDC5180_2686.
* 10-Formyltetrahydrofolate => Tetrahydrofolate. L-Methionyl-tRNA + 10-Formyltetrahydrofolate <=> Tetrahydrofolate + N-Formylmethionyl-tRNA (R03940, EC 2.1.2.9). Catalysed by methionyl-tRNA formyltransferase: CCDC5180_1294.
* 10-Formyltetrahydrofolate <=> Tetrahydrofolate. 10-Formyltetrahydrofolate + 5'-Phosphoribosylglycinamide <=> Tetrahydrofolate + 5'-Phosphoribosyl-N-formylglycinamide (R04325, EC 2.1.2.2). Catalysed by phosphoribosylglycinamide formyltransferase 1: CCDC5180_0873.
* 10-Formyltetrahydrofolate <=> Tetrahydrofolate. 10-Formyltetrahydrofolate + 1-(5'-Phosphoribosyl)-5-amino-4-imidazolecarboxamide <=> Tetrahydrofolate + 1-(5'-Phosphoribosyl)-5-formamido-4-imidazolecarboxamide (R04560, EC 2.1.2.3). Catalysed by phosphoribosylaminoimidazolecarboxamide formyltransferase / IMP cyclohydrolase: CCDC5180_0874.
* Folate => Tetrahydrofolate. Tetrahydrofolate + 2 NAD+ <=> Folate + 2 NADH + 2 H+ (R00937, EC 1.5.1.3). Catalysed by dihydrofolate reductase: CCDC5180_2504.
* Folate => Tetrahydrofolate. Tetrahydrofolate + 2 NADP+ <=> Folate + 2 NADPH + 2 H+ (R00940, EC 1.5.1.3). Catalysed by dihydrofolate reductase: CCDC5180_2504.
* Folate <=> Dihydrofolate. Dihydrofolate + NAD+ <=> Folate + NADH + H+ (R02235, EC 1.5.1.3). Catalysed by dihydrofolate reductase: CCDC5180_2504.
* Folate <=> Dihydrofolate. Dihydrofolate + NADP+ <=> Folate + NADPH + H+ (R02236, EC 1.5.1.3). Catalysed by dihydrofolate reductase: CCDC5180_2504.

Modules complete in this genome
* Glycine cleavage system (M00621)
